Cylindrospermopsis_SEED_model (TZhang-ui/cyanobacteria-thermal-boundaries): Streptomycin biosynthesis
Organism: an organism or community that the file does not name
6 reactions and 10 genes.
The model file names no subsystems; reactions are grouped by the subsystem or pathway that their identifiers have in BiGG, VMH, KEGG or MetaCyc, so a group may be only a fragment of its pathway.

1. dTTP:alpha-D-glucose-1-phosphate thymidylyltransferase (rxn01675_c0), EC 2.7.7.24
   Glucose-1-phosphate + TTP <-> PPi + dTDPglucose  (cytosol_0)
   Genes: HGD76_07960

2. dTDPglucose 4,6-hydro-lyase (rxn01997_c0), EC 4.2.1.46
   dTDPglucose -> H2O + dTDP-4-oxo-6-deoxy-D-glucose  (cytosol_0)
   Genes: HGD76_23815 or HGD76_03810 or HGD76_17075 or HGD76_08430

3. dTDP-4-dehydro-6-deoxy-D-glucose 3,5-epimerase (rxn02000_c0), EC 5.1.3.13
   dTDP-4-oxo-6-deoxy-D-glucose <-> dTDP-4-oxo-L-rhamnose  (cytosol_0)
   Genes: HGD76_19920 or HGD76_07970

4. dTDP-6-deoxy-L-mannose:NADP+ 4-oxidoreductase (rxn02003_c0), EC 1.1.1.133
   NADP + dTDP-rhamnose <-> NADPH + H+ + dTDP-4-oxo-L-rhamnose  (cytosol_0)
   Genes: HGD76_07965 or HGD76_07965

5. 1D myo Inositol 3 phosphate phosphohydrolase (rxn00883_c0), EC 3.1.3.25
   H2O + Inositol 3-phosphate -> Phosphate + L-Inositol  (cytosol_0)
   Genes: HGD76_00555

6. ATP:D-glucose 6-phosphotransferase (rxn00216_c0), EC 2.7.1.1, 2.7.1.2
   ATP + D-Glucose <-> ADP + H+ + D-glucose-6-phosphate  (cytosol_0)
   Genes: HGD76_14655

Genes: HGD76_19920, HGD76_07970, HGD76_23815, HGD76_03810, HGD76_17075, HGD76_08430, HGD76_07960, HGD76_00555, HGD76_14655, HGD76_07965